One subsystem of 2702.93 (emmamglass/bacterialvaginosis_interactions), a genome-scale metabolic model of Gardnerella vaginalis: 12 reactions and 16 genes.
The model file names no subsystems; reactions are grouped by the subsystem or pathway that their identifiers have in BiGG, VMH, KEGG or MetaCyc, so a group may be only a fragment of its pathway.
The model names genes by KEGG entries, such as pmic:NW74_01805. These are probably homologs, not this organism's own genes.

1. AS, EC 6.3.5.4
   H2O + ATP + L-Aspartate + L-Glutamine -> L-Asparagine + PPi + AMP + L-Glutamate + 2 H+  (cytosol)
   Genes: pmic:NW74_01805

2. Glucosamine--Fructose-6-Phosphate Aminotransferase (Isomerizing), EC 2.6.1.16
   L-Glutamine + D-fructose-6-phosphate <-> L-Glutamate + D-Glucosamine phosphate  (cytosol)
   Genes: sij:SCIP_0472

3. ALT, EC 2.6.1.2
   2-Oxoglutarate + L-Alanine <-> Pyruvate + L-Glutamate  (cytosol)
   Genes: bsca:BBSC_1058

4. Glutamate-Ammonia Ligase, EC 6.3.1.2
   ATP + NH3 + L-Glutamate -> ADP + Phosphate + L-Glutamine + H+  (cytosol)
   Genes: btp:D805_1781 or bdn:BBDE_1485

5. GLUN, EC 3.5.1.2, 3.5.1.38, 6.3.5.4
   H2O + L-Glutamine -> NH3 + L-Glutamate  (cytosol)
   Genes: nis:NIS_0499 or blm:BLLJ_1378 or haxi:HAALTHF_04080n or bbi:BBIF_1245

6. GOGAT, EC 1.4.1.13
   NADP + 2 L-Glutamate <-> NADPH + 2-Oxoglutarate + L-Glutamine + H+  (cytosol)
   Genes: rbi:RB2501_09355

7. Glutamate Dehydrogenase 2, EC 1.4.1.3, 1.4.1.4
   H2O + NADP + L-Glutamate <-> NADPH + NH3 + 2-Oxoglutarate + H+  (cytosol)
   Genes: rbi:RB2501_09355 or bgx:ESN35_00255

8. 2-oxoglutarate-glutamate aminotransferase, EC 2.6.1.1
   2-Oxoglutarate + L-Aspartate <-> L-Glutamate + Oxaloacetate  (cytosol)
   Genes: bgx:ESN35_09405

9. ASNN, EC 3.5.1.1, 3.5.1.38
   H2O + L-Asparagine -> NH3 + L-Aspartate  (cytosol)
   Genes: bde:BDP_0059

10. ARGSS, EC 6.3.4.5
   Citrulline + ATP + L-Aspartate -> L-Argininosuccinate + PPi + AMP + 2 H+  (cytosol)
   Genes: bpsp:AH67_03965

11. 2-(Nomega-L-arginino)succinate arginine-lyase (fumarate-forming), EC 4.3.2.1
   L-Argininosuccinate <-> L-Arginine + Fumarate  (cytosol)
   Genes: bsca:BBSC_1095

12. Aspartate Racemase, EC 5.1.1.13
   L-Aspartate <-> D-Aspartate  (cytosol)
   Genes: pmic:NW74_01815

Genes: pmic:NW74_01805, nis:NIS_0499, blm:BLLJ_1378, haxi:HAALTHF_04080n, bbi:BBIF_1245, sij:SCIP_0472, bpsp:AH67_03965, bsca:BBSC_1058, btp:D805_1781, bdn:BBDE_1485, rbi:RB2501_09355, bgx:ESN35_00255, bde:BDP_0059, bgx:ESN35_09405, bsca:BBSC_1095, pmic:NW74_01815

Subsystem: Alanine, aspartate and glutamate metabolism